One subsystem of MJR8396C (wtscott31/megasphaera-mjr8396c-gem), a genome-scale metabolic model of an organism or community that the file does not name: 7 reactions and 2 genes.

1. pyruvate:pyruvate acetaldehydetransferase (decarboxylating), EC 2.2.1.6
   H+ + 2 Pyruvate -> CO2 + ALCTT  (cytosol)
   Genes: KQ958143_1_24 or KQ958207_1_21

2. 2-Acetolactate pyruvate-lyase (carboxylating), EC 2.2.1.6
   ALCTT + TPP <-> Pyruvate + 2-Hydroxyethyl-ThPP  (cytosol)
   Genes: KQ958143_1_24 or KQ958207_1_21

3. pyruvate:thiamin diphosphate acetaldehydetransferase (decarboxylating), EC 2.2.1.6
   H+ + Pyruvate + TPP -> CO2 + 2-Hydroxyethyl-ThPP  (cytosol)
   Genes: KQ958143_1_24 or KQ958207_1_21

4. (S)-2-Aceto-2-hydroxybutanoate pyruvate-lyase (carboxylating), EC 2.2.1.6
   2-Hydroxyethyl-ThPP + 2-Oxobutyrate <-> TPP + 2-Aceto-2-hydroxybutanoate  (cytosol)
   Genes: KQ958143_1_24 or KQ958207_1_21

5. (S)-2-Acetolactate pyruvate-lyase (carboxylating), EC 2.2.1.6
   TPP + (2S)-2-hydroxy-2-methyl-3-oxobutanoate <-> Pyruvate + 2-Hydroxyethyl-ThPP  (cytosol)
   Genes: KQ958143_1_24 or KQ958207_1_21

6. pyruvate:2-oxobutanoate acetaldehydetransferase (decarboxylating), EC 2.2.1.6
   H+ + Pyruvate + 2-Oxobutyrate -> CO2 + 2-Aceto-2-hydroxybutanoate  (cytosol)
   Genes: KQ958143_1_24 or KQ958207_1_21

7. pyruvate:pyruvate acetaldehydetransferase (decarboxylating), EC 2.2.1.6
   H+ + 2 Pyruvate -> CO2 + (2S)-2-hydroxy-2-methyl-3-oxobutanoate  (cytosol)
   Genes: KQ958143_1_24 or KQ958207_1_21

Genes: KQ958143_1_24, KQ958207_1_21

Subsystem: pyruvate fermentation to (R)-acetoin I